Burkholderia.gladioli_16_model (LanCong07/maize): Valine, leucine and isoleucine degradation
Organism: Burkholderia gladioli
7 reactions and 1 gene.
The model file names no subsystems; reactions are grouped by the subsystem or pathway that their identifiers have in BiGG, VMH, KEGG or MetaCyc, so a group may be only a fragment of its pathway.

- 2-Methylprop-2-enoyl-CoA + H2O → (S)-3-Hydroxyisobutyryl-CoA in the cytosol. 3-hydroxyacyl-CoA dehydratase (3-hydroxyisobutyryl-CoA) (mitochondria) (EC 4.2.1.17), no gene assigned.
- Trans-2-Methylbut-2-enoyl-CoA + H2O → (S)-3-Hydroxy-2-methylbutyryl-CoA in the cytosol. 2 Methylprop 2 enoyl CoA  2 Methylbut 2 enoyl CoA (EC 4.2.1.17), no gene assigned.
- (S)-3-Hydroxy-2-methylbutyryl-CoA + Nicotinamide adenine dinucleotide ⇌ 2-Methyl-3-acetoacetyl-CoA + H+ + Nicotinamide adenine dinucleotide - reduced in the cytosol. 3 hydroxyacyl CoA dehydrogenase  2 Methylacetoacetyl CoA (EC 1.1.1.178, 1.1.1.35), no gene assigned.
- 2-Methyl-3-acetoacetyl-CoA + Coenzyme A → Acetyl-CoA + Propanoyl-CoA in the cytosol. 2-Methylacetyl-CoA thiolase (EC 2.3.1.16, 2.3.1.9), no gene assigned.
- 3-Methylbut-2-enoyl-CoA + ATP + Bicarbonate → 3-Methylglutaconyl-CoA + ADP + H+ + Phosphate in the cytosol. Methylcrotonoyl-CoA carboxylase (EC 6.4.1.4), encoded by bin1_fa_32.
- 3-Methylglutaconyl-CoA + H2O ⇌ Hydroxymethylglutaryl CoA in the cytosol. Methylglutaconyl-CoA hydratase (EC 4.2.1.18), no gene assigned.
- 4-Methyl-2-oxopentanoate + Coenzyme A + Nicotinamide adenine dinucleotide ⇌ CO2 + Isovaleryl-CoA + Nicotinamide adenine dinucleotide - reduced in the cytosol. 2-oxoisovalerate dehydrogenase (acylating; 4-methyl-2-oxopentaoate) (EC 1.2.1.25), no gene assigned.